AGORA2 Helicobacter pylori UM007: ROS detoxification
Organism: Helicobacter pylori UM007
3 reactions and 7 genes.
Reactions are grouped by the subsystem they have in other AGORA2 strains.

- 2 proton + 2 superoxide => Hydrogen peroxide + O2 in the cytoplasm. Superoxide Dismutase (EC 1.15.1.1), encoded by H266_RS0100060.
- Hydrogen peroxide + Reduced thioredoxin => 2 Water + Oxidized thioredoxin in the cytoplasm. hydrogen peroxide reductase (thioredoxin) (EC 1.11.1.7), encoded by H266_RS0101960 or H266_RS0102445.
- 2 Hydrogen peroxide => 2 Water + O2 in the cytoplasm. Hydrogen-Peroxide:Hydrogen-Peroxide Oxidoreductase Ec:1.11.1.6, encoded by H266_RS0100895 or H266_RS0104350 or OW489_RS02800 or WP_021306669.1 or H266_RS0100895 or OW489_RS02800 or WP_021306669.1 or H266_RS0104350.